A KEGG organism pathway
Organism: Citrobacter sp. LUTT5 (Prokaryotes > Bacteria > Enterobacteria > Citrobacter)
Projected from a reference pathway through KEGG orthologs, so not all of it need apply to this organism.

## Genes
- secB (GUC46_00605): protein-export chaperone SecB [K03071]
- GUC46_00690: type VI secretion system secreted protein VgrG [K11904]
- ftsY (GUC46_01275): signal recognition particle-docking protein FtsY [K03110]
- secY (GUC46_02005): preprotein translocase subunit SecY [K03076]
- secG (GUC46_02625): preprotein translocase subunit SecG [K03075]
- tolC (GUC46_03385): outer membrane channel protein TolC [K12340]
- tssI (GUC46_03655): type VI secretion system tip protein VgrG [K11904]
- hcp (GUC46_03660): type VI secretion system tube protein Hcp [K11903]
- tssJ (GUC46_03695): type VI secretion system lipoprotein TssJ [K11906]
- GUC46_03705: type VI secretion system protein ImpK [K11892]
- tssH (GUC46_03710): type VI secretion system ATPase TssH [K11907]
- tssM (GUC46_03725): type VI secretion system membrane subunit TssM [K11891]
- tssI (GUC46_03775): type VI secretion system tip protein VgrG [K11904]
- tssI (GUC46_04155): type VI secretion system tip protein VgrG [K11904]
- GUC46_05980: signal recognition particle subunit SRP54 [K03106; EC 3.6.5.4]
- tssI (GUC46_06745): type VI secretion system tip protein VgrG [K11904]
- tatE (GUC46_16730): twin-arginine translocase subunit TatE [K03425]
- secF (GUC46_17815): protein translocase subunit SecF [K03074]
- secD (GUC46_17820): protein translocase subunit SecD [K03072]
- yajC (GUC46_17825): preprotein translocase subunit YajC [K03210]
- secA (GUC46_19790): preprotein translocase subunit SecA [K03070; EC 7.4.2.8]
- secM (GUC46_19795): secA regulator SecM [K13301]
- secE (GUC46_22630): preprotein translocase subunit SecE [K03073]
- tatC (GUC46_23305): Sec-independent protein translocase subunit TatC [K03118]
- tatB (GUC46_23310): Sec-independent protein translocase subunit TatB [K03117]
- tatA (GUC46_23315): Sec-independent protein translocase subunit TatA [K03116]
- yidC (GUC46_23900): membrane protein insertase YidC [K03217]

## Compounds on the reference map, across all species
ATP

Name of this pathway: Bacterial secretion system - Citrobacter sp. LUTT5
KEGG pathway citr03070
Class: Environmental Information Processing > Membrane transport

Gram-negative bacteria secrete a wide range of proteins whose functions include biogenesis of organelles, such as pilli and flagella, nutrient acquisition, virulence, and efflux of drugs and other toxins. Six distinct secretion systems have been shown to mediate protein export through the inner and outer membranes of Gram-negative bacteria. These pathways are highly conserved throughout the Gram-negative bacterial species. In Gram-positive bacteria, secreted proteins are commonly translocated across the single membrane by the Sec pathway or the two-arginine (Tat) pathway.
